GCA_013009555.1 (dienerlab/2026_strain_course): L-aspartate degradation II (aerobic)
Organism: an organism or community that the file does not name
4 reactions and 5 genes.

1. L-Glutamate:ammonia ligase (ADP-forming), EC 6.3.1.2
   ATP + L-Glutamate + NH3 => H+ + Phosphate + ADP + L-Glutamine  (cytosol)
   Genes: CP046176_1_1682 or CP046176_1_2542
   KEGG R00253; MetaNetX MNXR100024

2. L-Aspartate ammonia-lyase, EC 4.3.1.1
   L-Aspartate => NH3 + Fumarate  (cytosol)
   Genes: CP046176_1_2872 or CP046176_1_2900 or CP046176_1_3098
   KEGG R00490; MetaNetX MNXR96099

3. glutamine synthetase, putative, EC 6.3.1.2
   ATP + NH3 + Undecaprenyl-diphospho-N-acetylmuramoyl-(N-acetylglucosamine)-L-alanyl-D-glutamyl-L-lysyl-D-alanyl-D-alanine => H+ + Phosphate + ADP + Undecaprenyl-diphospho-N-acetylmuramoyl-(N-acetylglucosamine)-L-alanyl-D-glutaminyl-L-lysyl-D-alanyl-D-alanine  (cytosol)
   Genes: CP046176_1_1682 or CP046176_1_2542

4. glutamine synthetase, putative, EC 6.3.1.2
   ATP + NH3 + Undecaprenyl-diphospho-N-acetylmuramoyl--N-acetylglucosamine-L-ala-D-glu-meso-2-6-diaminopimeloyl-D-ala-D-ala => H+ + Phosphate + ADP + Undecaprenyl-diphospho-N-acetylmuramoyl-(N-acetylglucosamine)-L-alanyl-D-glutaminyl-meso-2,6-diaminopimeloyl-D-alanyl-D-alanine  (cytosol)
   Genes: CP046176_1_1682 or CP046176_1_2542